EMBL GEMs Roseburia intestinalis L1 82: genome-scale metabolic model of Roseburia intestinalis L1 82
Built automatically with CarveMe from the RefSeq genome (Machado et al. 2018, PMID 30192979).

The model has 1263 reactions, 958 metabolites and 568 genes. Metabolites by compartment: cytosol 681, extracellular space 144, periplasm 133.
The model file names no subsystems; reactions are grouped by the subsystem or pathway that their identifiers have in BiGG, VMH, KEGG or MetaCyc, so a group may be only a fragment of its pathway.

Subsystems (reactions, genes):
- Exchange and demand reactions: 145, 0
- Glycerophospholipid metabolism: 99, 12
- Cell Envelope Biosynthesis: 97, 39
- Nucleotide Salvage Pathway: 89, 48
- Cofactor and Prosthetic Group Biosynthesis: 82, 59
- Transport, Inner Membrane: 80, 23
- Alternate Carbon Metabolism: 75, 74
- Transport: 71, 73
- Transport, Outer Membrane Porin: 51, 1
- Membrane Lipid Metabolism: 39, 8
- Transport, extracellular: 29, 13
- Arginine and proline metabolism: 27, 17
- Inorganic Ion Transport and Metabolism: 24, 18
- Purine and Pyrimidine Biosynthesis: 21, 19
- Glycolysis / Gluconeogenesis: 21, 32
- Tyrosine, Tryptophan, and Phenylalanine Metabolism: 19, 22
- Methionine Metabolism: 17, 13
- Reactions with no subsystem: 16, 11
- Valine, leucine, and isoleucine metabolism: 15, 11
- Cysteine Metabolism: 11, 13
- Folate Metabolism: 11, 6
- Histidine metabolism: 10, 12
- Threonine and Lysine Metabolism: 10, 11
- Glycine and Serine Metabolism: 9, 9
- Pentose phosphate pathway: 9, 9
- Membrane Metabolism: 9, 0
- Mannan Metabolism: 9, 3
- Citric Acid Cycle: 8, 8
- Transport, Outer Membrane: 7, 1
- Alanine and Aspartate Metabolism: 7, 7
- Amino acids and related molecules: 7, 5
- Galactose metabolism: 6, 4
- Pyruvate metabolism: 6, 7
- Nitrogen metabolism: 6, 3
- Amino Acid Metabolism: 5, 6
- Glucan Metabolism: 5, 3
- Anaplerotic Reactions: 5, 5
- NAD Metabolism: 5, 4
- Lipids: 4, 1
- Methylglyoxal Metabolism: 4, 8
- Pyrimidine metabolism: 4, 3
- Lipopolysaccharide Biosynthesis / Recycling: 4, 0
- Xylan Metabolism: 4, 3
- Fatty Acid Degradation: 3, 2
- Lysine biosynthesis: 3, 1
- Nucleotide Metabolism: 3, 2
- Butanoate metabolism: 3, 1
- Oxidative Phosphorylation: 3, 3
- Fatty acid activation: 3, 1
- Fatty Acid Metabolism: 3, 0
- Glutamate metabolism: 3, 5
- Glycine, serine, alanine, and threonine metabolism: 3, 3
- Carbohydrates and related molecules: 3, 3
- Nucleotides: 2, 3
- Starch and sucrose metabolism: 2, 4
- Aromatic Compound degradation: 2, 0
- Cellulose Metabolism: 2, 2
- Riboflavin metabolism: 2, 2
- Lysine metabolism: 2, 0
- Fructose and mannose metabolism: 2, 1
- Glyoxylate Metabolism: 2, 1
- Central Metabolism: 2, 1
- Vitamins and Cofactor Biosynthesis: 2, 2
- Biomass and maintenance functions: 2, 3
- Respiration: 2, 3
- Glycogen and sucrose metabolism: 2, 1
- Aromatic Compounds Degradation, B Ketoadipate pathway: 1, 0
- Benzoate degradation: 1, 1
- Pentose and glucuronate interconversions: 1, 1
- Thiamine metabolism: 1, 1
- Glycerolipid metabolism: 1, 2
- Starch metabolism: 1, 1
- Phenylalanine, tyrosine and tryptophan biosynthesis: 1, 2
- Energy Metabolism: 1, 0
- Fatty acid synthesis: 1, 0
- Glycogen Metabolism: 1, 1
- Nitrite metabolism: 1, 1
- Murein Recycling: 1, 1
- Laminarine Metabolism: 1, 2
- Sulfur metabolism: 1, 0
- Nicotinate and nicotinamide metabolism: 1, 1
- Nitrate Reduction Pathway: 1, 0
- Propanoate metabolism: 1, 1
- Raffinose Metabolism: 1, 1
- Secondary transporters: 1, 1
- Alanine, aspartate and glutamate metabolism: 1, 1
- SUCC transport: 1, 1
- Phosphate and sulfur: 1, 0
- Lipopolysaccharide biosynthesis: 1, 1
- Tryptophan metabolism: 1, 2
- Nucleotides and nucleic acids: 1, 0

Biomass reaction Biomass reaction: 0.000215957 10-Formyltetrahydrofolate + 0.497466 L-Alanine + 0.000215957 S-Adenosyl-L-methionine + 0.286451 L-Arginine + 0.233442 L-Asparagine + 0.233442 L-Aspartate + 52.4155 ATP + 0.00504062 Calcium + 0.00504062 Chloride + 0.000557809 Coenzyme A + 9.68419e-05 Co2+ + 0.129292 CTP + 0.000686609 Cu2+ + 0.0886878 L-Cysteine + 0.0253397 DATP + 0.0261638 DCTP + 0.0261638 DGTP + 0.0253397 DTTP + 0.000215957 Flavin adenine dinucleotide oxidized + 0.00650293 Fe2+ + 0.00756142 Fe3+ + 0.254849 L-Glutamine + 0.254849 L-Glutamate + 0.59329 Glycine + 0.208303 GTP + 47.0666 H2O + 0.0917461 L-Histidine + 0.281354 L-Isoleucine + 0.189029 Potassium + 0.436303 L-Leucine + 0.332324 L-Lysine + 0.148832 L-Methionine + 0.00840103 Magnesium + 0.000215957 5,10-Methylenetetrahydrofolate + 0.000669178 Mn2+ + 9.68419e-05 Menaquinol 8 + 0.00177318 Nicotinamide adenine dinucleotide + 0.000432883 Nicotinamide adenine dinucleotide phosphate + 0.179414 L-Phenylalanine + 0.214074 L-Proline + 0.000215957 Pyridoxal 5'-phosphate + 0.000215957 Riboflavin + 0.208977 L-Serine + 0.004201 Sulfate + 0.000215957 5,6,7,8-Tetrahydrofolate + 0.000215957 Thiamine diphosphate + 0.245675 L-Threonine + 0.0550478 L-Tryptophan + 0.133541 L-Tyrosine + 0.0968419 Undecaprenyl-diphospho-N-acetylmuramoyl-(N-acetylglucosamine)-L-ala-D-glu-meso-2,6-diaminopimeloyl-D-ala-D-ala + 0.139553 UTP + 0.409798 L-Valine + 0.000330231 Zinc => 52.2462 ADP + 52.2462 H+ + 52.242 Phosphate + 0.749462 Diphosphate